A KEGG organism pathway
Organism: Olivibacter sp. LS-1 (Prokaryotes > Bacteria > Bacteroidota > Olivibacter)
The steps and any description are KEGG's general ones. This genome's genes are matched to them by orthology.

Reactions:
Catechol => 2-Hydroxymuconate semialdehyde. Catechol + Oxygen <=> 2-Hydroxymuconate semialdehyde (R00816, EC 1.13.11.2). Catalysed by catechol 2,3-dioxygenase: FKG96_18500.
2-Hydroxymuconate <=> gamma-Oxalocrotonate (R03966, EC 5.3.2.6). Catalysed by 4-oxalocrotonate tautomerase: FKG96_01495.
4-Methylcatechol => 2-Hydroxy-5-methyl-cis,cis-muconic semialdehyde. 4-Methylcatechol + Oxygen <=> 2-Hydroxy-5-methyl-cis,cis-muconic semialdehyde (R05295, EC 1.13.11.2). Catalysed by catechol 2,3-dioxygenase: FKG96_18500.
2-Hydroxy-5-methyl-cis,cis-muconate <=> 2-Oxo-5-methyl-cis-muconate (R05389, EC 5.3.2.6). Catalysed by 4-oxalocrotonate tautomerase: FKG96_01495.
2,3-Dihydroxytoluene => 2-Hydroxy-6-keto-2,4-heptadienoate. 2,3-Dihydroxytoluene + Oxygen <=> 2-Hydroxy-6-keto-2,4-heptadienoate (R04089, EC 1.13.11.2). Catalysed by catechol 2,3-dioxygenase: FKG96_18500.
Phenol => 4-Hydroxybenzoate. 4-Hydroxybenzoate <=> Phenol + CO2 (R01238, EC 4.1.1.61). Catalysed by flavin prenyltransferase: FKG96_23160.
epsilon-Caprolactone => 6-Hydroxyhexanoic acid. epsilon-Caprolactone + H2O <=> 6-Hydroxyhexanoic acid (R03751, EC 3.1.1.17). Catalysed by gluconolactonase: FKG96_03210, FKG96_17325.
3-Vinylcatechol => 2-Hydroxy-6-oxoocta-2,4,7-trienoate. 3-Vinylcatechol + Oxygen <=> 2-Hydroxy-6-oxoocta-2,4,7-trienoate (R05404, EC 1.13.11.2). Catalysed by catechol 2,3-dioxygenase: FKG96_18500.
1-Hydroxymethylnaphthalene => 1-Naphthaldehyde. 1-Hydroxymethylnaphthalene + NAD+ <=> 1-Naphthaldehyde + NADH + H+ (R06917, EC 1.1.1.1). Catalysed by alcohol dehydrogenase, propanol-preferring: adhP (FKG96_18250).
(2-Naphthyl)methanol => 2-Naphthaldehyde. (2-Naphthyl)methanol + NAD+ <=> 2-Naphthaldehyde + NADH + H+ (R06927, EC 1.1.1.1). Catalysed by alcohol dehydrogenase, propanol-preferring: adhP.

This pathway is Degradation of aromatic compounds - Olivibacter sp. LS-1.
KEGG pathway oli01220
Class: Pathway map

Microorganisms are known to be capable of degrading diverse chemical substances including man-made chemicals in the environment that are mostly aromatic compounds. This diagram illustrates combination patterns of reaction modules for biodegradation of aromatic compounds, consisting of three main types of ring dihydroxylation modules, followed by meta- or ortho-cleavage modules, together with an optional preprocessing module for converting methyl group to carboxyl group on the aromatic ring.
